Model Exported from COBRA Toolbox (emilpaulitz/PCM): Carotenoid metabolism
Organism: an organism or community that the file does not name
39 reactions and 32 genes.

reaction | equation | compartment | EC | gene rule | PMID
R02065: geranylgeranyl-diphosphate:geranylgeranyl-diphosphate geranylgeranyltransferase (prephytoene-diphosphate-forming); 2.5.2.32 | 2 Geranylgeranyl_diphosphate <-> Diphosphate, Pyrophosphate + Prephytoene diphosphate | chloroplast | 2.5.1.32, 2.5.1.148 | LOC121967466 or LOC122005512 or LOC122015062 or lcl_NC_055988.1_prot_XP_042458852.1_3902 or lcl_NC_055989.1_prot_XP_042464229.1_3945 | -
R07270: prephytoene diphosphate:geranylgeranyl-diphosphate geranylgeranyltransferase; 2.5.2.32 | Prephytoene diphosphate <-> Diphosphate, Pyrophosphate + all-trans-Phytoene | chloroplast | 2.5.1.32 | LOC121967466 or LOC122005512 or LOC122015062 or lcl_NC_055988.1_prot_XP_042458852.1_3902 or lcl_NC_055989.1_prot_XP_042464229.1_3945 | -
R04218: prephytoene diphosphate:geranylgeranyl-diphosphate geranylgeranyltransferase; 2.5.2.32 | Prephytoene diphosphate <-> Diphosphate, Pyrophosphate + 15-cis-Phytoene | chloroplast | 2.5.1.32 | LOC121967466 or LOC122005512 or LOC122015062 or lcl_NC_055988.1_prot_XP_042458852.1_3902 or lcl_NC_055989.1_prot_XP_042464229.1_3945 | -
R09652: 15-cis-phytoene:plastoquinone oxidoreductase | 15-cis-Phytoene + 2 Plastoquinone-9 -> 2 Plastoquinol-9 + 9,15,9'-tricis-zeta-Carotene | chloroplast | 1.3.5.5 | lcl_NC_055988.1_prot_XP_042458290.1_3198 or lcl_NC_055988.1_prot_XP_042458291.1_3199 or lcl_NC_055989.1_prot_XP_042463669.1_3263 or lcl_NC_055989.1_prot_XP_042463670.1_3264 | -
R09655: 9,15,9'-tricis-zeta-carotene cis-trans-isomerase | 9,15,9'-tricis-zeta-Carotene <-> 9,9'-dicis-zeta-Carotene | chloroplast | 5.2.1.12 | LOC122020335 or LOC122023750 | -
R07511: 9,9'-dicis-zeta-carotene:quinone oxidoreductase | 2 Quinone + 9,9'-dicis-zeta-Carotene <-> 2 Hydroquinone + 7,9,7',9'-tetracis-Lycopene | chloroplast | 1.3.5.6 | LOC121971957 or LOC121976980 or lcl_NC_055992.1_prot_XP_042379440.1_5163 or lcl_NC_055993.1_prot_XP_042385367.1_4800 or lcl_NC_055993.1_prot_XP_042385370.1_4801 | -
R09656: 9,9'-dicis-zeta-carotene:quinone oxidoreductase | Quinone + 9,9'-dicis-zeta-Carotene <-> Hydroquinone + 7,9,9'-tricis-Neurosporene | chloroplast | 1.3.5.6 | LOC121971957 or LOC121976980 or lcl_NC_055992.1_prot_XP_042379440.1_5163 or lcl_NC_055993.1_prot_XP_042385367.1_4800 or lcl_NC_055993.1_prot_XP_042385370.1_4801 | -
R09658: 7,9,9'-tricis-neurosporene:quinone oxidoreductase | Quinone + 7,9,9'-tricis-Neurosporene <-> Hydroquinone + 7,9,7',9'-tetracis-Lycopene | chloroplast | 1.3.5.6 | LOC121971957 or LOC121976980 or lcl_NC_055992.1_prot_XP_042379440.1_5163 or lcl_NC_055993.1_prot_XP_042385367.1_4800 or lcl_NC_055993.1_prot_XP_042385370.1_4801 | -
R09653: 15-cis-phytoene:plastoquinone oxidoreductase | 15-cis-Phytoene + Plastoquinone-9 -> Plastoquinol-9 + 15,9'-dicis-Phytofluene | chloroplast | 1.3.5.5 | lcl_NC_055988.1_prot_XP_042458290.1_3198 or lcl_NC_055988.1_prot_XP_042458291.1_3199 or lcl_NC_055989.1_prot_XP_042463669.1_3263 or lcl_NC_055989.1_prot_XP_042463670.1_3264 | -
R09654: 15,9'-dicis-phytofluene:plastoquinone oxidoreductase | Plastoquinone-9 + 15,9'-dicis-Phytofluene -> Plastoquinol-9 + 9,15,9'-tricis-zeta-Carotene | chloroplast | 1.3.5.5 | lcl_NC_055988.1_prot_XP_042458290.1_3198 or lcl_NC_055988.1_prot_XP_042458291.1_3199 or lcl_NC_055989.1_prot_XP_042463669.1_3263 or lcl_NC_055989.1_prot_XP_042463670.1_3264 | -
R04786: 15-cis-phytoene:plastoquinone oxidoreductase | NAD+ + all-trans-Phytoene <-> NADH + H+, proton + all-trans-Phytofluene | chloroplast | 1.3.5.5 | lcl_NC_055988.1_prot_XP_042458290.1_3198 or lcl_NC_055988.1_prot_XP_042458291.1_3199 or lcl_NC_055989.1_prot_XP_042463669.1_3263 or lcl_NC_055989.1_prot_XP_042463670.1_3264 | -
R04787: 15-cis-phytoene:acceptor oxidoreductase | NAD+ + all-trans-Phytofluene <-> NADH + H+, proton + all-trans-zeta-Carotene | chloroplast | 1.3.5.5, 1.3.99.30 | lcl_NC_055988.1_prot_XP_042458290.1_3198 or lcl_NC_055988.1_prot_XP_042458291.1_3199 or lcl_NC_055989.1_prot_XP_042463669.1_3263 or lcl_NC_055989.1_prot_XP_042463670.1_3264 | -
R04798: zeta-Carotene, hydrogen-donor:oxygen oxidoreductase | NADH + O2, oxygen + H+, proton + all-trans-zeta-Carotene <-> 2 H2O, water + NAD+ + all-trans-Neurosporene | chloroplast | 1.3.5.6, 1.3.99.30 | LOC121971957 or LOC121976980 or lcl_NC_055992.1_prot_XP_042379440.1_5163 or lcl_NC_055993.1_prot_XP_042385367.1_4800 or lcl_NC_055993.1_prot_XP_042385370.1_4801 | -
R04800: Neurosporene, hydrogen-donor:oxygen oxidoreductase | NADH + O2, oxygen + H+, proton + all-trans-Neurosporene <-> 2 H2O, water + NAD+ + Lycopene | chloroplast | 1.3.5.6, 1.3.99.30 | LOC121971957 or LOC121976980 or lcl_NC_055992.1_prot_XP_042379440.1_5163 or lcl_NC_055993.1_prot_XP_042385367.1_4800 or lcl_NC_055993.1_prot_XP_042385370.1_4801 | -
R07530: alpha-carotene,reduced ferredoxin [iron-sulfur] cluster:oxygen 3-oxidoreductase | O2, oxygen + 2 H+, proton + 2 Reduced ferredoxin + alpha-Carotene <-> H2O, water + 2 Oxidized ferredoxin + Zeinoxanthin | chloroplast | 1.14.15.24 | lcl_NC_055992.1_prot_XP_042375786.1_944 or lcl_NC_055993.1_prot_XP_042381942.1_906 or lcl_NC_055993.1_prot_XP_042382618.1_1725 or lcl_NC_056000.1_prot_XP_042419610.1_1919 or lcl_NC_056001.1_prot_XP_042429464.1_1844 | -
R07531: zeinoxanthin,[reduced NADPH---hemoprotein reductase]:oxygen oxidoreductase (3-hydroxylating) | O2, oxygen + H+, proton + [Reduced NADPH---hemoprotein reductase] + Zeinoxanthin <-> H2O, water + [Oxidized NADPH---hemoprotein reductase] + Lutein | chloroplast | 1.14.14.158 | - | -
R07561: echinenone,reduced ferredoxin [iron-sulfur] cluster:oxygen 3-oxidoreductase | O2, oxygen + 2 H+, proton + 2 Reduced ferredoxin + Echinenone <-> H2O, water + 2 Oxidized ferredoxin + 3'-Hydroxyechinenone | chloroplast | 1.14.15.24 | lcl_NC_055992.1_prot_XP_042375786.1_944 or lcl_NC_055993.1_prot_XP_042381942.1_906 or lcl_NC_055993.1_prot_XP_042382618.1_1725 or lcl_NC_056000.1_prot_XP_042419610.1_1919 or lcl_NC_056001.1_prot_XP_042429464.1_1844 | -
R07562: echinenone,reduced ferredoxin [iron-sulfur] cluster:oxygen 3-oxidoreductase | O2, oxygen + 2 H+, proton + 2 Reduced ferredoxin + Echinenone <-> H2O, water + 2 Oxidized ferredoxin + 3-Hydroxyechinenone | chloroplast | 1.14.15.24 | lcl_NC_055992.1_prot_XP_042375786.1_944 or lcl_NC_055993.1_prot_XP_042381942.1_906 or lcl_NC_055993.1_prot_XP_042382618.1_1725 or lcl_NC_056000.1_prot_XP_042419610.1_1919 or lcl_NC_056001.1_prot_XP_042429464.1_1844 | -
R07569: 3'-hydroxyechinenone,reduced ferredoxin [iron-sulfur] cluster:oxygen 3-oxidoreductase | O2, oxygen + 2 H+, proton + 2 Reduced ferredoxin + 3'-Hydroxyechinenone <-> H2O, water + 2 Oxidized ferredoxin + Adonixanthin | chloroplast | 1.14.15.24 | lcl_NC_055992.1_prot_XP_042375786.1_944 or lcl_NC_055993.1_prot_XP_042381942.1_906 or lcl_NC_055993.1_prot_XP_042382618.1_1725 or lcl_NC_056000.1_prot_XP_042419610.1_1919 or lcl_NC_056001.1_prot_XP_042429464.1_1844 | -
R07570: 3-hydroxyechinenone,reduced ferredoxin [iron-sulfur] cluster:oxygen 3-oxidoreductase | O2, oxygen + 2 H+, proton + 2 Reduced ferredoxin + 3-Hydroxyechinenone <-> H2O, water + 2 Oxidized ferredoxin + Adonixanthin | chloroplast | 1.14.15.24 | lcl_NC_055992.1_prot_XP_042375786.1_944 or lcl_NC_055993.1_prot_XP_042381942.1_906 or lcl_NC_055993.1_prot_XP_042382618.1_1725 or lcl_NC_056000.1_prot_XP_042419610.1_1919 or lcl_NC_056001.1_prot_XP_042429464.1_1844 | -
R07851: alpha-cryptoxanthin,reduced ferredoxin [iron-sulfur] cluster:oxygen 3-oxidoreductase | O2, oxygen + 2 H+, proton + 2 Reduced ferredoxin + alpha-Cryptoxanthin <-> H2O, water + 2 Oxidized ferredoxin + Lutein | chloroplast | 1.14.15.24 | lcl_NC_055992.1_prot_XP_042375786.1_944 or lcl_NC_055993.1_prot_XP_042381942.1_906 or lcl_NC_055993.1_prot_XP_042382618.1_1725 or lcl_NC_056000.1_prot_XP_042419610.1_1919 or lcl_NC_056001.1_prot_XP_042429464.1_1844 | -
R07568: canthaxanthin,reduced ferredoxin [iron-sulfur] cluster:oxygen 3-oxidoreductase | O2, oxygen + 2 H+, proton + 2 Reduced ferredoxin + Canthaxanthin <-> H2O, water + 2 Oxidized ferredoxin + Phoenicoxanthin | chloroplast | 1.14.15.24 | lcl_NC_055992.1_prot_XP_042375786.1_944 or lcl_NC_055993.1_prot_XP_042381942.1_906 or lcl_NC_055993.1_prot_XP_042382618.1_1725 or lcl_NC_056000.1_prot_XP_042419610.1_1919 or lcl_NC_056001.1_prot_XP_042429464.1_1844 | -
R07572: phoenicoxanthin,reduced ferredoxin [iron-sulfur] cluster:oxygen 3'-oxidoreductase | O2, oxygen + 2 H+, proton + 2 Reduced ferredoxin + Phoenicoxanthin <-> H2O, water + 2 Oxidized ferredoxin + Astaxanthin | chloroplast | 1.14.15.24 | lcl_NC_055992.1_prot_XP_042375786.1_944 or lcl_NC_055993.1_prot_XP_042381942.1_906 or lcl_NC_055993.1_prot_XP_042382618.1_1725 or lcl_NC_056000.1_prot_XP_042419610.1_1919 or lcl_NC_056001.1_prot_XP_042429464.1_1844 | -
R08551: cytochrome P-450 reductase | NADPH + [Oxidized NADPH---hemoprotein reductase] <-> NADP+ + [Reduced NADPH---hemoprotein reductase] | chloroplast | 1.6.2.4 | - | -
R05341: carotenoid beta-end group lyase (decyclizing) | Lycopene -> gamma-carotene | chloroplast | 5.5.1.19 | lcl_NC_055992.1_prot_XP_042377850.1_3383 or lcl_NC_055992.1_prot_XP_042377851.1_3384 or lcl_NC_055993.1_prot_XP_042384936.1_4309 or lcl_NC_055993.1_prot_XP_042384937.1_4310 or lcl_NC_055993.1_prot_XP_042384940.1_4312 or lcl_NC_055993.1_prot_XP_042384941.1_4313 | -
R03824: carotenoid beta-end group lyase (decyclizing) | gamma-carotene -> beta-Carotene | chloroplast | 5.5.1.19 | lcl_NC_055992.1_prot_XP_042377850.1_3383 or lcl_NC_055992.1_prot_XP_042377851.1_3384 or lcl_NC_055993.1_prot_XP_042384936.1_4309 or lcl_NC_055993.1_prot_XP_042384937.1_4310 or lcl_NC_055993.1_prot_XP_042384940.1_4312 or lcl_NC_055993.1_prot_XP_042384941.1_4313 | -
R07558: beta-carotene,reduced ferredoxin [iron-sulfur] cluster:oxygen 3-oxidoreductase | O2, oxygen + 2 H+, proton + 2 Reduced ferredoxin + beta-Carotene -> H2O, water + 2 Oxidized ferredoxin + beta-Cryptoxanthin | chloroplast | 1.14.15.24 | lcl_NC_055992.1_prot_XP_042375786.1_944 or lcl_NC_055993.1_prot_XP_042381942.1_906 or lcl_NC_055993.1_prot_XP_042382618.1_1725 or lcl_NC_056000.1_prot_XP_042419610.1_1919 or lcl_NC_056001.1_prot_XP_042429464.1_1844 | -
R07559: beta-cryptoxanthin,reduced ferredoxin [iron-sulfur] cluster:oxygen 3-oxidoreductase | O2, oxygen + 2 H+, proton + 2 Reduced ferredoxin + beta-Cryptoxanthin -> H2O, water + 2 Oxidized ferredoxin + Zeaxanthin | chloroplast | 1.14.15.24 | lcl_NC_055992.1_prot_XP_042375786.1_944 or lcl_NC_055993.1_prot_XP_042381942.1_906 or lcl_NC_055993.1_prot_XP_042382618.1_1725 or lcl_NC_056000.1_prot_XP_042419610.1_1919 or lcl_NC_056001.1_prot_XP_042429464.1_1844 | -
R06946: zeaxanthin,NADH:oxygen oxidoreductase | O2, oxygen + 2 H+, proton + 2 Reduced ferredoxin + Zeaxanthin -> H2O, water + 2 Oxidized ferredoxin + Antheraxanthin | chloroplast | 1.14.15.21 | LOC121967695 or LOC122052937 | -
R06947: zeaxanthin,NADH:oxygen oxidoreductase | O2, oxygen + 2 H+, proton + 2 Reduced ferredoxin + Antheraxanthin -> H2O, water + 2 Oxidized ferredoxin + Violaxanthin | chloroplast | 1.14.15.21 | LOC121967695 or LOC122052937 | -
R10070: zeaxanthin,NADH:oxygen oxidoreductase | 2 O2, oxygen + 4 H+, proton + 4 Reduced ferredoxin + Zeaxanthin -> 2 H2O, water + 4 Oxidized ferredoxin + Violaxanthin | chloroplast | 1.14.15.21 | LOC121967695 or LOC122052937 | -
R09747: beta-carotene,reduced ferredoxin [iron-sulfur] cluster:oxygen 3-oxidoreductase | 2 O2, oxygen + 4 H+, proton + 4 Reduced ferredoxin + beta-Carotene -> 2 H2O, water + 4 Oxidized ferredoxin + Zeaxanthin | chloroplast | 1.14.15.24 | lcl_NC_055992.1_prot_XP_042375786.1_944 or lcl_NC_055993.1_prot_XP_042381942.1_906 or lcl_NC_055993.1_prot_XP_042382618.1_1725 or lcl_NC_056000.1_prot_XP_042419610.1_1919 or lcl_NC_056001.1_prot_XP_042429464.1_1844 | -
R06963: carotenoid psi-end group lyase (decyclizing); 5.5.1.18 | Lycopene -> delta-Carotene | chloroplast | 5.5.1.18 | - | -
R06962: carotenoid beta-end group lyase (decyclizing); 5.5.1.19 | delta-Carotene -> alpha-Carotene | chloroplast | 5.5.1.19 | lcl_NC_055992.1_prot_XP_042377850.1_3383 or lcl_NC_055992.1_prot_XP_042377851.1_3384 or lcl_NC_055993.1_prot_XP_042384936.1_4309 or lcl_NC_055993.1_prot_XP_042384937.1_4310 or lcl_NC_055993.1_prot_XP_042384940.1_4312 or lcl_NC_055993.1_prot_XP_042384941.1_4313 | -
R04801: carotenoid beta-end group lyase (decyclizing); 5.5.1.19 | all-trans-Neurosporene <-> beta-Zeacarotene | chloroplast | 5.5.1.19 | lcl_NC_055992.1_prot_XP_042377850.1_3383 or lcl_NC_055992.1_prot_XP_042377851.1_3384 or lcl_NC_055993.1_prot_XP_042384936.1_4309 or lcl_NC_055993.1_prot_XP_042384937.1_4310 or lcl_NC_055993.1_prot_XP_042384940.1_4312 or lcl_NC_055993.1_prot_XP_042384941.1_4313 | -
R07856: carotenoid beta-end group lyase (decyclizing); 5.5.1.19 | beta-Zeacarotene <-> 7,8-Dihydro-beta-carotene | chloroplast | 5.5.1.19 | lcl_NC_055992.1_prot_XP_042377850.1_3383 or lcl_NC_055992.1_prot_XP_042377851.1_3384 or lcl_NC_055993.1_prot_XP_042384936.1_4309 or lcl_NC_055993.1_prot_XP_042384937.1_4310 or lcl_NC_055993.1_prot_XP_042384940.1_4312 or lcl_NC_055993.1_prot_XP_042384941.1_4313 | -
R06953: 9-cis-Violaxanthin:9-cis-epoxycarotenoid dioxygenase | O2, oxygen + 9-cis-Violaxanthin <-> Xanthoxin + C25-Epoxy-apo-aldehyde | chloroplast | 1.13.11.51 | LOC121980983 or LOC121989601 or LOC121992914 | -
R09682: 9-cis-epoxycarotenoid 11,12-dioxygenase | O2, oxygen + 9-cis-Epoxycarotenoid <-> Xanthoxin + 12'-apo-Carotenal | chloroplast | 1.13.11.51 | LOC121980983 or LOC121989601 or LOC121992914 | -
R10508: lycopene cyclase; 5.5.1.19 | 3,4-Dehydrolycopene <-> Torulene | chloroplast | 5.5.1.19 | lcl_NC_055992.1_prot_XP_042377850.1_3383 or lcl_NC_055992.1_prot_XP_042377851.1_3384 or lcl_NC_055993.1_prot_XP_042384936.1_4309 or lcl_NC_055993.1_prot_XP_042384937.1_4310 or lcl_NC_055993.1_prot_XP_042384940.1_4312 or lcl_NC_055993.1_prot_XP_042384941.1_4313 | -